Novobiocin biosynthesis in Acinetobacter baumannii D1279779
Subsystem of Path2Models BMID000000142394, a genome-scale metabolic model of Acinetobacter baumannii D1279779. It holds 1 reaction and 3 genes.
The model assigns no subsystems; reactions are grouped by the KEGG pathway of their KEGG reaction, so a group may be only a fragment of its pathway. Arrows are two-way because the pipeline did not curate directions.

1. L-tyrosine:2-oxoglutarate aminotransferase, EC 2.6.1.1, 2.6.1.5, 2.6.1.57, 2.6.1.9
   2-oxoglutarate + L-tyrosine zwitterion <=> 3-(4-hydroxyphenyl)pyruvate + L-glutamate  (intracellular)
   Genes: ABD1_24960 or ABD1_06360 or ABD1_00740